Cardiolipin Biosynthesis CL(16:0/18:0/18:0/22:5(4Z,7Z,10Z,13Z,16Z)) (SMP0027120, PW027997)

Organism: Homo sapiens
Category: Metabolic

Description
Cardiolipin (CL) is an important component of the inner mitochondrial membrane where it constitutes about 20% of the total lipid composition. It is essential for the optimal function of numerous enzymes that are involved in mitochondrial energy metabolism. (Wikipedia) Cardiolipin biosynthesis occurs mainly in the mitochondria, but there also exists an alternative synthesis route for CDP-diacylglycerol that takes place in the endoplasmic reticulum. This second route may supplement this pathway. All membrane-localized enzymes are coloured dark green in the image. First, dihydroxyacetone phosphate (or glycerone phosphate) from glycolysis is used by the cytosolic enzyme glycerol-3-phosphate dehydrogenase [NAD(+)] to synthesize sn-glycerol 3-phosphate. Second, the mitochondrial outer membrane enzyme glycerol-3-phosphate acyltransferase esterifies an acyl-group to the sn-1 position of sn-glycerol 3-phosphate to form 1-acyl-sn-glycerol 3-phosphate (lysophosphatidic acid or LPA). Third, the enzyme 1-acyl-sn-glycerol-3-phosphate acyltransferase converts LPA into phosphatidic acid (PA or 1,2-diacyl-sn-glycerol 3-phosphate) by esterifying an acyl-group to the sn-2 position of the glycerol backbone. PA is then transferred to the inner mitochondrial membrane to continue cardiolipin synthesis. Fourth, magnesium-dependent phosphatidate cytidylyltransferase catalyzes the conversion of PA into CDP-diacylglycerol. Fifth, CDP-diacylglycerol--glycerol-3-phosphate 3-phosphatidyltransferase synthesizes phosphatidylglycerophosphate (PGP). Sixth, phosphatidylglycerophosphatase and protein-tyrosine phosphatase dephosphorylates PGP to form phosphatidylglycerol (PG). Last, cardiolipin synthase catalyzes the synthesis of cardiolipin by transferring a phosphatidyl group from a second CDP-diacylglycerol to PG. It requires a divalent metal cation cofactor.

Reactions
1. NADH + Dihydroxyacetone phosphate + Hydrogen Ion => NAD + Glycerol 3-phosphate; catalyst: Glycerol-3-phosphate dehydrogenase [NAD(+)], cytoplasmic (GPD1)
2. Palmityl-CoA + Glycerol 3-phosphate => Coenzyme A + LPA(16:0/0:0); catalyst: Glycerol-3-phosphate acyltransferase 1, mitochondrial (GPAM)
3. Stearoyl-CoA + LPA(16:0/0:0) => Coenzyme A + PA(16:0/18:0); catalyst: 1-acyl-sn-glycerol-3-phosphate acyltransferase epsilon (AGPAT5)
4. Cytidine triphosphate + PA(16:0/18:0) => CDP-DG(16:0/18:0) + Pyrophosphate; catalyst: Phosphatidate cytidylyltransferase 2 (CDS2); EC 2.7.7.41
5. CDP-DG(16:0/18:0) + Glycerol 3-phosphate => Cytidine monophosphate + PGP(16:0/18:0); catalyst: CDP-diacylglycerol--glycerol-3-phosphate 3-phosphatidyltransferase, mitochondrial (PGS1); EC 2.7.8.5
6. Water + PGP(16:0/18:0) => PG(16:0/18:0) + Phosphate; catalyst: Phosphatidylglycerophosphatase and protein-tyrosine phosphatase 1 (PTPMT1)
7. CDP-DG(18:0/22:5(4Z,7Z,10Z,13Z,16Z)) + PG(16:0/18:0) => Cytidine monophosphate + CL(16:0/18:0/18:0/22:5(4Z,7Z,10Z,13Z,16Z)); catalyst: Cardiolipin synthase (CRLS1)

Linked pathways
Glycolysis via Dihydroxyacetone phosphate

Proteins
Phosphatidate cytidylyltransferase 2 (CDS2, O95674); Cardiolipin synthase (CRLS1, Q9UJA2); CDP-diacylglycerol--glycerol-3-phosphate 3-phosphatidyltransferase, mitochondrial (PGS1, Q32NB8); Glycerol-3-phosphate acyltransferase 1, mitochondrial (GPAM, Q9HCL2); Glycerol-3-phosphate dehydrogenase [NAD(+)], cytoplasmic (GPD1, P21695); Phosphatidylglycerophosphatase and protein-tyrosine phosphatase 1 (PTPMT1, Q8WUK0); 1-acyl-sn-glycerol-3-phosphate acyltransferase epsilon (AGPAT5, Q9NUQ2)

Metabolites
CDP-DG(16:0/18:0); CDP-DG(18:0/22:5(4Z,7Z,10Z,13Z,16Z)); CL(16:0/18:0/18:0/22:5(4Z,7Z,10Z,13Z,16Z)); Coenzyme A; Cytidine monophosphate; Cytidine triphosphate; Dihydroxyacetone phosphate; Glycerol 3-phosphate; Hydrogen Ion; LPA(16:0/0:0); NAD; NADH; PA(16:0/18:0); PG(16:0/18:0); PGP(16:0/18:0); Palmityl-CoA; Phosphate; Pyrophosphate; Stearoyl-CoA; Water

References
PMID 16678169, PMID 21173190, PMID 22409430, PMID 18238778, PMID 16460752, PMID 24549054, PMID 7772607, PMID 14702039, PMID 17974005